Propanoate metabolism in an organism or community that the file does not name
Subsystem of Automatically generated from KEGG database (eljungqvist/eciGEL), a genome-scale metabolic model of an organism or community that the file does not name. It holds 25 reactions and 41 genes.

1. Succinate:CoA ligase (ADP-forming) (R00405), EC 6.2.1.5
   ATP + CoA + Succinate ⇌ ADP + Orthophosphate + Succinyl-CoA  (cytosol)
   Genes: IB49_16275 or IB49_16270
   Note: Included by getKEGGModelForOrganism (using HMMs)

2. (R)-Methylmalonyl-CoA CoA-carbonylmutase (R00833), EC 5.4.99.2
   (R)-Methylmalonyl-CoA ⇌ Succinyl-CoA  (cytosol)
   Genes: IB49_03630 or IB49_03635
   Note: Included by getKEGGModelForOrganism (using HMMs)

3. (S)-Methylmalonate semialdehyde:NAD+ oxidoreductase (CoA-propanoylating) (R00935), EC 1.2.1.27
   NAD+ + CoA + (S)-Methylmalonate semialdehyde ⇌ NADH + CO2 + Propanoyl-CoA  (cytosol)
   Genes: IB49_01755
   Note: Included by getKEGGModelForOrganism (using HMMs)

4. propanoyl-CoA:phosphate propanoyltransferase (R00921), EC 2.3.1.8, 2.3.1.222
   Orthophosphate + Propanoyl-CoA ⇌ CoA + Propanoyl phosphate  (cytosol)
   Genes: IB49_09645 or IB49_15075
   Note: Included by getKEGGModelForOrganism (using HMMs)

5. ATP:propanoate phosphotransferase (R01353), EC 2.7.2.1, 2.7.2.15
   ADP + Propanoyl phosphate → ATP + Propanoate  (cytosol)
   Genes: IB49_05785
   Note: Included by getKEGGModelForOrganism (using HMMs)

6. propanoyl-CoA:oxaloacetate C-propanoyltransferase (thioester-hydrolysing, 1-carboxyethyl-forming); (R00931), EC 2.3.3.5
   H2O + Oxaloacetate + Propanoyl-CoA → CoA + H+ + 2-Methylcitrate  (cytosol)
   Genes: IB49_05565
   Note: Included by getKEGGModelForOrganism (using HMMs)

7. (2S,3S)-2-hydroxybutane-1,2,3-tricarboxylate hydro-lyase (2-methyl-trans-aconitate forming) (R11263), EC 4.2.1.117
   2-Methylcitrate ⇌ H2O + 2-Methyl-trans-aconitate  (cytosol)
   Genes: IB49_16985
   Note: Included by getKEGGModelForOrganism (using HMMs)

8. propanoyl-CoA:carbon-dioxide ligase (ADP-forming) (R01859), EC 6.4.1.3
   ATP + Propanoyl-CoA + HCO3- → ADP + Orthophosphate + H+ + (S)-Methylmalonyl-CoA  (cytosol)
   Genes: IB49_18380 or IB49_18360 or IB49_03790 or IB49_03530
   Note: Included by getKEGGModelForOrganism (using HMMs)

9. Methylmalonyl-CoA epimerase (R02765), EC 5.1.99.1
   (R)-Methylmalonyl-CoA ⇌ (S)-Methylmalonyl-CoA  (cytosol)
   Genes: IB49_03535
   Note: Included by getKEGGModelForOrganism (using HMMs)

10. propanoyl-CoA:electron-transfer flavoprotein 2,3-oxidoreductase (R04432), EC 1.3.8.1
   Propanoyl-CoA + Electron-transferring flavoprotein ⇌ Propenoyl-CoA + Reduced electron-transferring flavoprotein  (cytosol)
   Genes: IB49_09520
   Note: Included by getKEGGModelForOrganism (using HMMs)

11. propanoyl-CoA:NADP+ 2-oxidoreductase; (R00919), EC 1.3.1.84, 1.3.1.-
   NADPH + H+ + Propenoyl-CoA → NADP+ + Propanoyl-CoA  (cytosol)
   Genes: IB49_17530
   Note: Included by getKEGGModelForOrganism (using HMMs)

12. 3-Hydroxypropionyl-CoA hydro-lyase (R03045), EC 4.2.1.17, 4.2.1.116, 4.2.1.-
   3-Hydroxypropionyl-CoA ⇌ H2O + Propenoyl-CoA  (cytosol)
   Genes: IB49_09530 or IB49_18375 or IB49_05315
   Note: Included by getKEGGModelForOrganism (using HMMs)

13. 2-hydroxybutyrate:NAD+ oxidoreductase (R01000), EC 1.1.1.27
   NAD+ + 2-Hydroxybutanoic acid ⇌ NADH + H+ + 2-Oxobutanoate  (cytosol)
   Genes: IB49_12995
   Note: Included by getKEGGModelForOrganism (using HMMs)

14. R10996, EC 1.2.4.4
   Thiamin diphosphate + 2-Oxobutanoate ⇌ CO2 + 2-(alpha-Hydroxypropyl)thiamine diphosphate  (cytosol)
   Genes: IB49_08605 or IB49_08600 or IB49_03675 or IB49_03680
   Note: Included by getKEGGModelForOrganism (using HMMs)

15. glycerone-phosphate phosphate-lyase (methylglyoxal-forming) (R01016), EC 4.2.3.3
   Glycerone phosphate → Orthophosphate + Methylglyoxal  (cytosol)
   Genes: IB49_02685
   Note: Included by getKEGGModelForOrganism (using HMMs)

16. (S)-lactaldehyde:NADP+ oxidoreductase (R02260), EC 1.1.1.283, 1.2.1.49
   NADP+ + (S)-Lactaldehyde ⇌ NADPH + H+ + Methylglyoxal  (cytosol)
   Genes: IB49_13225
   Note: Included by getKEGGModelForOrganism (using HMMs)

17. aldose reductase (methylglyoxal) (R02528), EC 1.1.1.-
   NADPH + H+ + Methylglyoxal ⇌ NADP+ + Hydroxyacetone  (cytosol)
   Genes: IB49_06615
   Note: Included by getKEGGModelForOrganism (using HMMs)

18. Propane-1,2-diol:NAD+ oxidoreductase (R02257), EC 1.1.1.77
   NAD+ + Propane-1,2-diol ⇌ NADH + H+ + (S)-Lactaldehyde  (cytosol)
   Genes: IB49_13915
   Note: Included by getKEGGModelForOrganism (using HMMs)

19. Propane-1,3-diol:NAD+ 1-oxidoreductase (R02377), EC 1.1.1.202
   NAD+ + Propane-1-ol ⇌ NADH + H+ + Propanal  (cytosol)
   Genes: IB49_13915 or IB49_02205
   Note: Included by getKEGGModelForOrganism (using HMMs)

20. propan-2-ol:NAD+ oxidoreductase (R10703), EC 1.1.1.-
   NAD+ + Propan-2-ol ⇌ NADH + H+ + Acetone  (cytosol)
   Genes: IB49_08390
   Note: Included by getKEGGModelForOrganism (using HMMs)

21. acetyl-CoA:acetyl-CoA C-acetyltransferase (R00238), EC 2.3.1.9, 2.3.1.16
   2 Acetyl-CoA ⇌ CoA + Acetoacetyl-CoA  (cytosol)
   Genes: IB49_09535 or IB49_01860 or IB49_07135 or IB49_05740
   Note: Included by getKEGGModelForOrganism (using HMMs)

22. 3-Oxopropanoate:NADP+ oxidoreductase (decarboxylating, CoA-acetylating) (R00706), EC 1.2.1.18
   NADP+ + CoA + 3-Oxopropanoate ⇌ NADPH + CO2 + Acetyl-CoA  (cytosol)
   Genes: IB49_01755
   Note: Included by getKEGGModelForOrganism (using HMMs)

23. acetyl-CoA:carbon-dioxide ligase (ADP-forming) (R00742), EC 6.4.1.2
   ATP + Acetyl-CoA + HCO3- → ADP + Orthophosphate + H+ + Malonyl-CoA  (cytosol)
   Genes: IB49_18360 or IB49_03790 or IB49_05590 or IB49_05595 or IB49_03530 or IB49_03795 or IB49_18365
   Note: Included by getKEGGModelForOrganism (using HMMs)

24. L-Alanine:3-oxopropanoate aminotransferase (R00907), EC 2.6.1.18
   L-Alanine + 3-Oxopropanoate ⇌ Pyruvate + beta-Alanine  (cytosol)
   Genes: IB49_17520
   Note: Included by getKEGGModelForOrganism (using HMMs)

25. beta-alanine:2-oxoglutarate aminotransferase (R00908), EC 2.6.1.19, 2.6.1.55
   2-Oxoglutarate + beta-Alanine ⇌ L-Glutamate + 3-Oxopropanoate  (cytosol)
   Genes: IB49_11235 or IB49_17520
   Note: Included by getKEGGModelForOrganism (using HMMs)

Genes: IB49_09535, IB49_01860, IB49_07135, IB49_05740, IB49_16275, IB49_16270, IB49_01755, IB49_18360, IB49_03790, IB49_05590, IB49_05595, IB49_03530, IB49_03795, IB49_18365, IB49_03630, IB49_03635, IB49_17520, IB49_11235, IB49_17530, IB49_09645, IB49_15075, IB49_05565, IB49_12995, IB49_02685, IB49_05785, IB49_18380, IB49_13915, IB49_13225, IB49_02205, IB49_06615, IB49_03535, IB49_09530, IB49_18375, IB49_05315, IB49_09520, IB49_08390, IB49_08605, IB49_08600, IB49_03675, IB49_03680, IB49_16985